SRR9220087.asm1 (Gibbons-Lab/2021_microbiome_course_data): Alanine and Aspartate Metabolism
Organism: an organism or community that the file does not name
10 reactions and 14 genes.
The model file names no subsystems; reactions are grouped by the subsystem or pathway that their identifiers have in BiGG, VMH, KEGG or MetaCyc, so a group may be only a fragment of its pathway.

- L-Alanine <=> D-Alanine in the cytosol. Alanine racemase (EC 5.1.1.1), encoded by k141_13_8 or k141_76_27.
- 2-Oxoglutarate + L-Alanine <=> L-Glutamate + Pyruvate in the cytosol. L-alanine transaminase (EC 2.6.1.2), encoded by k141_46_20 or k141_74_51 or k141_9_40.
- 2-Oxoglutarate + L-Aspartate <=> L-Glutamate + Oxaloacetate in the cytosol. Aspartate transaminase (EC 2.6.1.1), encoded by k141_16_10 or k141_31_59 or k141_46_20 or k141_65_3 or k141_74_51.
- L-Asparagine + H2O => L-Aspartate + Ammonium in the periplasm. L-asparaginase (EC 3.5.1.1, 3.5.1.38, 3.5.5.4), encoded by k141_26_43.
- D-Aspartate <=> L-Aspartate in the cytosol. Aspartate racemase (EC 5.1.1.13), encoded by k141_9_26.
- L-Aspartate + ATP + L-Glutamine + H2O => AMP + L-Asparagine + L-Glutamate + H+ + Diphosphate in the cytosol. Asparagine synthase (glutamine-hydrolysing) (EC 6.3.5.4), encoded by k141_12_16 or k141_74_105.
- L-Asparagine + H2O => L-Aspartate + Ammonium in the cytosol. L-asparaginase (EC 3.5.1.1, 3.5.1.38, 3.5.5.4), encoded by k141_12_16 or k141_26_43 or k141_74_105.
- L-Aspartate + ATP + Ammonium => AMP + L-Asparagine + H+ + Diphosphate in the cytosol. Asparagine synthetase (EC 6.3.1.1, 6.3.5.4), encoded by k141_74_105.
- L-Aspartate + H2O + O2 => Hydrogen peroxide + Ammonium + Oxaloacetate in the cytosol. L-aspartate oxidase (EC 1.4.3.16, 1.4.3.2), encoded by k141_61_45.
- L-Aspartate => Fumarate + Ammonium in the cytosol. L-aspartase (EC 4.3.1.1), encoded by k141_39_11.